Staphylococcus aureus subsp. aureus JH1 SEED model (ModelSEED/ProjectNotebooks): Glutamine, Glutamate, Aspartate and Asparagine Biosynthesis
Organism: Staphylococcus aureus subsp. aureus JH1
7 reactions and 8 genes.

reaction | equation | compartment | EC | gene rule | PMID
rxn00342: L-Asparagine amidohydrolase | H2O + L-Asparagine -> NH3 + L-Aspartate | cytosol | 3.5.1.1 | peg.1424 | -
rxn00260: L-Aspartate:2-oxoglutarate aminotransferase | 2-Oxoglutarate + L-Aspartate <-> L-Glutamate + Oxaloacetate | cytosol | 2.6.1.1 | peg.2646 | -
rxn00187: L-Glutamate:ammonia ligase (ADP-forming) | ATP + NH3 + L-Glutamate -> ADP + Phosphate + L-Glutamine + H+ | cytosol | 6.3.1.2 | peg.1687 | -
rxn05760: L-Glutamate:ferredoxin oxidoreductase (transaminating) | 2 L-Glutamate + Oxidizedferredoxin <-> 2-Oxoglutarate + L-Glutamine + 2 H+ + Reducedferredoxin | cytosol | 1.4.7.1 | peg.1197 | -
rxn00182: L-Glutamate:NAD+ oxidoreductase (deaminating) | H2O + NAD + L-Glutamate <-> NADH + NH3 + 2-Oxoglutarate + H+ | cytosol | 1.4.1.2 | peg.2254 | -
rxn00085: L-Glutamate:NADP+ oxidoreductase (transaminating) | NADP + 2 L-Glutamate <-> NADPH + 2-Oxoglutarate + L-Glutamine + H+ | cytosol | 1.4.1.13 | peg.437 and peg.436 | -
rxn00193: L-Glutamate racemase | L-Glutamate <-> D-Glutamate | cytosol | 5.1.1.3 | peg.1572 | -